Vitamin B6 metabolism - Escherichia coli O81 ED1a (commensal)
KEGG pathway ecq00750
Organism: Escherichia coli O81 ED1a (commensal) (Prokaryotes > Bacteria > Enterobacteria > Escherichia)
Genes are placed on KEGG's reference pathway by orthology. The organism may not use every step.
Class: Metabolism > Metabolism of cofactors and vitamins

Pyridoxal phosphate biosynthesis, erythrose-4P => pyridoxal-P (module M00124, complete in this genome):
1. D-Erythrose 4-phosphate <=> 4-Phospho-D-erythronate. D-Erythrose 4-phosphate + NAD+ + H2O <=> 4-Phospho-D-erythronate + NADH + H+ (R01825, EC 1.2.1.72). Catalysed by D-erythrose 4-phosphate dehydrogenase: epd (ECED1_3382).
2. 4-Phospho-D-erythronate <=> 2-Oxo-3-hydroxy-4-phosphobutanoate. 4-Phospho-D-erythronate + NAD+ <=> 2-Oxo-3-hydroxy-4-phosphobutanoate + NADH + H+ (R04210, EC 1.1.1.290). Catalysed by erythronate-4-phosphate dehydrogenase: pdxB (ECED1_2784).
3. 2-Oxo-3-hydroxy-4-phosphobutanoate <=> O-Phospho-4-hydroxy-L-threonine. O-Phospho-4-hydroxy-L-threonine + 2-Oxoglutarate <=> 2-Oxo-3-hydroxy-4-phosphobutanoate + L-Glutamate (R05085, EC 2.6.1.52). Catalysed by phosphoserine aminotransferase: serC (ECED1_0934).
4. O-Phospho-4-hydroxy-L-threonine => 2-Amino-3-oxo-4-phosphonooxybutyrate. O-Phospho-4-hydroxy-L-threonine + NAD+ <=> 2-Amino-3-oxo-4-phosphonooxybutyrate + NADH + H+ (R05681, EC 1.1.1.262). Catalysed by 4-hydroxythreonine-4-phosphate dehydrogenase: pdxA (ECED1_0053).
5. 2-Amino-3-oxo-4-phosphonooxybutyrate => 3-Amino-2-oxopropyl phosphate. 2-Amino-3-oxo-4-phosphonooxybutyrate <=> 3-Amino-2-oxopropyl phosphate + CO2 (R07406, EC 1.1.1.262). Catalysed by 4-hydroxythreonine-4-phosphate dehydrogenase: pdxA.
6. 3-Amino-2-oxopropyl phosphate => Pyridoxine phosphate. 3-Amino-2-oxopropyl phosphate + 1-Deoxy-D-xylulose 5-phosphate <=> Pyridoxine phosphate + Orthophosphate + 2 H2O (R05838, EC 2.6.99.2). Catalysed by pyridoxine 5-phosphate synthase: pdxJ (ECED1_2993).
7. Pyridoxine phosphate => Pyridoxal phosphate. Pyridoxine phosphate + Oxygen <=> Hydrogen peroxide + Pyridoxal phosphate (R00278, EC 1.4.3.5). Catalysed by pyridoxamine 5'-phosphate oxidase: pdxH (ECED1_1839).

Further reactions:
  O-Phospho-4-hydroxy-L-threonine => 4-Hydroxy-L-threonine. O-Phospho-4-hydroxy-L-threonine + H2O <=> 4-Hydroxy-L-threonine + Orthophosphate (R05086, EC 4.2.3.1). Catalysed by threonine synthase: thrC (ECED1_0003).
  Pyridoxine <=> Pyridoxal. Pyridoxine + NADP+ <=> Pyridoxal + NADPH + H+ (R01708, EC 1.1.1.65). Catalysed by pyridoxine 4-dehydrogenase: ydbC (ECED1_1569).
  Pyridoxal => Pyridoxal phosphate. ATP + Pyridoxal <=> ADP + Pyridoxal phosphate (R00174, EC 2.7.1.35). Catalysed by pyridoxine kinase: pdxY (ECED1_1837), pdxK (ECED1_2862).
  Pyridoxal phosphate => Pyridoxal. Pyridoxal phosphate + H2O <=> Pyridoxal + Orthophosphate (R00173, EC 3.1.3.74). Catalysed by pyridoxal phosphatase: ybhA (ECED1_0728); sugar-phosphatase / pyridoxal phosphatase: yigL (ECED1_4511).
  Pyridoxine <=> Pyridoxal. Pyridoxine + Oxygen <=> Pyridoxal + Hydrogen peroxide (R01711, EC 1.4.3.5). Catalysed by pyridoxamine 5'-phosphate oxidase: pdxH.
  Pyridoxine => Pyridoxine phosphate. ATP + Pyridoxine <=> ADP + Pyridoxine phosphate (R01909, EC 2.7.1.35). Catalysed by pyridoxine kinase: pdxY, pdxK.
  Pyridoxine phosphate => Pyridoxine. Pyridoxine + Orthophosphate <=> Pyridoxine phosphate + H2O (R01911, EC 3.1.3.74). Catalysed by sugar-phosphatase / pyridoxal phosphatase: yigL.
  Pyridoxamine phosphate => Pyridoxal phosphate. Pyridoxamine phosphate + H2O + Oxygen <=> Pyridoxal phosphate + Ammonia + Hydrogen peroxide (R00277, EC 1.4.3.5). Catalysed by pyridoxamine 5'-phosphate oxidase: pdxH.
  Pyridoxamine <=> Pyridoxal. Pyridoxamine + H2O + Oxygen <=> Pyridoxal + Ammonia + Hydrogen peroxide (R01710, EC 1.4.3.5). Catalysed by pyridoxamine 5'-phosphate oxidase: pdxH.
  Pyridoxamine => Pyridoxamine phosphate. ATP + Pyridoxamine <=> ADP + Pyridoxamine phosphate (R02493, EC 2.7.1.35). Catalysed by pyridoxine kinase: pdxY, pdxK.

Modules complete in this genome:
  Pyridoxal phosphate biosynthesis, erythrose-4P => pyridoxal-P (M00124)
